Porphyrin and chlorophyll metabolism in Ligilactobacillus salivarius
Subsystem of Lactobacillus salivarius strain 01M14315 (Tjmoutinho/Lactobacillus), a genome-scale metabolic model of Ligilactobacillus salivarius. It holds 16 reactions and 2 genes.
The model file names no subsystems; reactions are grouped by the subsystem or pathway that their identifiers have in BiGG, VMH, KEGG or MetaCyc, so a group may be only a fragment of its pathway.

reaction | equation | compartment | EC | gene rule | PMID
rxn06979_c: cobyrinate:L-glutamine amido-ligase (ADP-forming) | 2 H2O + 2 ATP + 2 L-Glutamine + Cobyrinate ⇌ 2 ADP + 2 Phosphate + 2 L-Glutamate + 2 H+ + Cob(II)yrinate diamide | cytosol | 6.3.5.11 | 1624__SBML_DOTHSBML_DOT__peg_._28 | -
rxn06937_c: L-Glutamate:tRNA(Glu) ligase (AMP-forming) | ATP + L-Glutamate + tRNA-Glu → PPi + AMP + H+ + L-Glutamyl-tRNA-Glu | cytosol | 6.1.1.17, 6.1.1.24 | 1624__SBML_DOTHSBML_DOT__peg_._989 | -
rxn00224_c: protoheme ferro-lyase (protoporphyrin-forming) | Heme + 2 H+ → Protoporphyrin + Fe2+ | cytosol | 4.99.1.1 | - | -
rxn02304_c: Protoporphyrinogen-IX:oxygen oxidoreductase | 6 H2O + 2 Protoporphyrin → 3 O2 + 2 ProtoporphyrinogenIX | cytosol | 1.3.3.4 | - | -
rxn02303_c: Coproporphyrinogen:oxygen oxidoreductase(decarboxylating) | 2 H2O + 2 CO2 + ProtoporphyrinogenIX → O2 + 2 H+ + CoproporphyrinogenIII | cytosol | 1.3.3.3 | - | -
rxn02288_c: Uroporphyrinogen-III carboxy-lyase | 4 CO2 + CoproporphyrinogenIII → 4 H+ + UroporphyrinogenIII | cytosol | 4.1.1.37 | - | -
rxn02287_c: S-Adenosyl-L-methionine:uroporphyrin-III C-methyltransferase | 2 S-Adenosyl-L-methionine + UroporphyrinogenIII → 2 S-Adenosyl-homocysteine + H+ + Precorrin 2 | cytosol | 2.1.1.107 | - | -
rxn02774_c: S-Adenosyl-L-methionine:uroporphyrin-III C-methyltransferase | NAD + Precorrin 2 → NADH + 2 H+ + Sirohydrochlorin | cytosol | 1.3.1.76 | - | -
rxn02056_c: S-Adenosyl-L-methionine:uroporphyrin-III C-methyltransferase | Sirohydrochlorin + Fe2+ → 2 H+ + Siroheme | cytosol | 4.99.1.4 | - | -
rxn02897_c: Nicotinate-nucleotide:dimethylbenzimidazole phospho-D-ribosyltransferase | Nicotinate ribonucleotide + Dimethylbenzimidazole → H+ + Niacin + alpha-Ribazole 5'-phosphate | cytosol | 2.4.2.21 | - | -
rxn03150_c: alpha-ribazole 5-phosphate phosphatase | H2O + alpha-Ribazole 5'-phosphate → Phosphate + alpha-Ribazole | cytosol | 3.1.3.73 | - | -
rxn03538_c: Adenosylcobalamin 5'-phosphate synthase | alpha-Ribazole + Adenosylcobinamide-GDP → H+ + GMP + Calomide | cytosol | 2.7.8.26 | - | -
rxn00056_c: Fe(II):oxygen oxidoreductase | 2 H2O + 4 fe3 → O2 + 4 H+ + 4 Fe2+ | cytosol | 1.16.3.1 | - | -
rxn05029_c: ATP:cobinamide Cobeta-adenosyltransferase | ATP + H+ + Cobinamide → Triphosphate + Adenosyl cobinamide | cytosol | 2.5.1.17 | - | -
rxn03536_c: Adenosyl cobinamide kinase | ATP + Adenosyl cobinamide → ADP + H+ + Adenosyl cobinamide phosphate | cytosol | 2.7.1.156 | - | -
rxn03537_c: Adenosyl cobinamide phosphate guanyltransferase | GTP + Adenosyl cobinamide phosphate → PPi + H+ + Adenosylcobinamide-GDP | cytosol | 2.7.7.62 | - | -

Genes: 1624__SBML_DOTHSBML_DOT__peg_._989, 1624__SBML_DOTHSBML_DOT__peg_._28